C_symbiosum (DriesClose/Validation-PaRMMoSaHN): benzoyl-CoA biosynthesis
Organism: an organism or community that the file does not name
60 reactions and 10 genes.

- CoA + 3-Oxoadipyl-CoA => Acetyl-CoA + Succinyl-CoA in the cytosol. Succinyl-CoA:acetyl-CoA C-acyltransferase (EC 2.3.1.9, 2.3.1.16), encoded by NOEMGP_10645 or NOEMGP_14215 or NOEMGP_15040. KEGG R00829; MetaNetX MNXR94967.
- Acetyl-CoA + Propionyl-CoA <=> CoA + 2-Methylacetoacetyl-CoA in the cytosol. acetyl-CoA:propanoyl-CoA 2-C-acetyltransferase (EC 2.3.1.9, 2.3.1.16), encoded by NOEMGP_10645 or NOEMGP_14215 or NOEMGP_15040. KEGG R00927; MetaNetX MNXR95195.
- Acetyl-CoA + Butyryl-CoA <=> CoA + 3-Oxohexanoyl-CoA in the cytosol. butanoyl-CoA:acetyl-CoA C-butanoyltransferase (EC 2.3.1.9, 2.3.1.16), encoded by NOEMGP_10645 or NOEMGP_14215 or NOEMGP_15040. KEGG R01177; MetaNetX MNXR95196.
- NAD + (S)-Hydroxyhexanoyl-CoA <=> H+ + NADH + 3-Oxohexanoyl-CoA in the cytosol. (S)-Hydroxyhexanoyl-CoA:NAD+ oxidoreductase (EC 1.1.1.35), encoded by NOEMGP_10635 or NOEMGP_14205 or NOEMGP_15045. KEGG R04748; MetaNetX MNXR100543.
- Acetyl-CoA + Octanoyl-CoA <=> CoA + 3-Oxodecanoyl-CoA in the cytosol. Octanoyl-CoA:acetyl-CoA C-acyltransferase (EC 2.3.1.9, 2.3.1.16), encoded by NOEMGP_10645 or NOEMGP_14215 or NOEMGP_15040. KEGG R03778; MetaNetX MNXR95198.
- NAD + (S)-Hydroxydecanoyl-CoA <=> H+ + NADH + 3-Oxodecanoyl-CoA in the cytosol. (S)-Hydroxydecanoyl-CoA:NAD+ oxidoreductase (EC 1.1.1.35), encoded by NOEMGP_10635 or NOEMGP_14205 or NOEMGP_15045. KEGG R04743; MetaNetX MNXR100545.
- Acetyl-CoA + Myristoyl-CoA <=> CoA + 3-Oxopalmitoyl-CoA in the cytosol. myristoyl-CoA:acetylCoA C-myristoyltransferase (EC 2.3.1.9, 2.3.1.16), encoded by NOEMGP_10645 or NOEMGP_14215 or NOEMGP_15040. KEGG R03991; MetaNetX MNXR95203.
- NAD + (S)-3-Hydroxyhexadecanoyl-CoA <=> H+ + NADH + 3-Oxopalmitoyl-CoA in the cytosol. (S)-3-Hydroxyhexadecanoyl-CoA:NAD+ oxidoreductase (EC 1.1.1.35), encoded by NOEMGP_10635 or NOEMGP_14205 or NOEMGP_15045. KEGG R04737; MetaNetX MNXR100548.
- Acetyl-CoA + Decanoyl-CoA <=> CoA + 3-Oxododecanoyl-CoA in the cytosol. Decanoyl-CoA:acetyl-CoA C-acyltransferase (EC 2.3.1.9, 2.3.1.16), encoded by NOEMGP_10645 or NOEMGP_14215 or NOEMGP_15040. KEGG R04742; MetaNetX MNXR95200.
- NAD + (S)-3-Hydroxydodecanoyl-CoA <=> H+ + NADH + 3-Oxododecanoyl-CoA in the cytosol. (S)-3-Hydroxydodecanoyl-CoA:NAD+ oxidoreductase (EC 1.1.1.35), encoded by NOEMGP_10635 or NOEMGP_14205 or NOEMGP_15045. KEGG R04741; MetaNetX MNXR100546.
- Acetyl-CoA + Hexanoyl-CoA <=> CoA + 3-Oxooctanoyl-CoA in the cytosol. Hexanoyl-CoA:acetyl-CoA C-acyltransferase (EC 2.3.1.9, 2.3.1.16), encoded by NOEMGP_10645 or NOEMGP_14215 or NOEMGP_15040. KEGG R04747; MetaNetX MNXR109092.
- NAD + (S)-Hydroxyoctanoyl-CoA <=> H+ + NADH + 3-Oxooctanoyl-CoA in the cytosol. (S)-Hydroxyoctanoyl-CoA:NAD+ oxidoreductase (EC 1.1.1.35), encoded by NOEMGP_10635 or NOEMGP_14205 or NOEMGP_15045. KEGG R04745; MetaNetX MNXR100544.
- CoA + Benzoyl acetyl-CoA <=> H+ + Acetyl-CoA + Benzoyl-CoA in the cytosol. rxn03796 (EC 2.3.1.9, 2.3.1.16), encoded by NOEMGP_10645 or NOEMGP_14215 or NOEMGP_15040. KEGG R05506; MetaNetX MNXR109642.
- Acetyl-CoA + Acyl-CoA <=> CoA + 3-Oxoacyl-CoA in the cytosol. Acyl-CoA:acetyl-CoA C-acyltransferase (EC 2.3.1.9, 2.3.1.16), encoded by NOEMGP_10645 or NOEMGP_14215 or NOEMGP_15040. KEGG R00391; MetaNetX MNXR100928.
- NAD + (S)-3-Hydroxyacyl-CoA <=> H+ + NADH + 3-Oxoacyl-CoA in the cytosol. (3S)-3-Hydroxyacyl-CoA:NAD+ oxidoreductase (EC 1.1.1.35), encoded by NOEMGP_10635 or NOEMGP_14205 or NOEMGP_15045. KEGG R01778; MetaNetX MNXR100551.
- Acetyl-CoA + Lauroyl-CoA <=> CoA + 3-Oxotetradecanoyl-CoA in the cytosol. Lauroyl-CoA:acetyl-CoA C-acyltransferase (EC 2.3.1.9, 2.3.1.16), encoded by NOEMGP_10645 or NOEMGP_14215 or NOEMGP_15040. KEGG R03858; MetaNetX MNXR95201.
- H+ + NADH + 3-Oxotetradecanoyl-CoA => NAD + (S)-3-Hydroxytetradecanoyl-CoA in the cytosol. (S)-3-Hydroxytetradecanoyl-CoA:NAD+ oxidoreductase (EC 1.1.1.35), encoded by NOEMGP_10635 or NOEMGP_14205 or NOEMGP_15045. KEGG R04739; MetaNetX MNXR100547.
- (S)-3-Hydroxytetradecanoyl-CoA <=> H2O + (2E)-Tetradecenoyl-CoA in the cytosol. (S)-3-Hydroxytetradecanoyl-CoA hydro-lyase (EC 4.2.1.74), encoded by NOEMGP_10640 or NOEMGP_10675 or NOEMGP_14210 or NOEMGP_15035. KEGG R04740; MetaNetX MNXR97891.
- Acetyl-CoA + OPC6-CoA <=> CoA + 3-Oxo-OPC8-CoA in the cytosol. rxn07681 (EC 2.3.1.9, 2.3.1.16), encoded by NOEMGP_10645 or NOEMGP_14215 or NOEMGP_15040. KEGG R07891; MetaNetX MNXR111474.
- NAD + 3-Hydroxy-OPC8-CoA <=> H+ + NADH + 3-Oxo-OPC8-CoA in the cytosol. rxn07680 (EC 1.1.1.35), encoded by NOEMGP_10635 or NOEMGP_14205 or NOEMGP_15045. KEGG R07890; MetaNetX MNXR111473.
- Acetyl-CoA + OPC4-CoA <=> CoA + 3-Oxo-OPC6-CoA in the cytosol. rxn07685 (EC 2.3.1.9, 2.3.1.16), encoded by NOEMGP_10645 or NOEMGP_14215 or NOEMGP_15040. KEGG R07895; MetaNetX MNXR111478.
- NAD + 3-Hydroxy-OPC6-CoA <=> H+ + NADH + 3-Oxo-OPC6-CoA in the cytosol. rxn07684 (EC 1.1.1.35), encoded by NOEMGP_10635 or NOEMGP_14205 or NOEMGP_15045. KEGG R07894; MetaNetX MNXR111477.
- Acetyl-CoA + (+)-7-Isojasmonic acid CoA <=> CoA + 3-Oxo-OPC4-CoA in the cytosol. rxn07689 (EC 2.3.1.9, 2.3.1.16), encoded by NOEMGP_10645 or NOEMGP_14215 or NOEMGP_15040. KEGG R07899; MetaNetX MNXR111482.
- NAD + 3-Hydroxy-OPC4-CoA <=> H+ + NADH + 3-Oxo-OPC4-CoA in the cytosol. rxn07688 (EC 1.1.1.35), encoded by NOEMGP_10635 or NOEMGP_14205 or NOEMGP_15045. KEGG R07898; MetaNetX MNXR111481.
- Acetyl-CoA + (4Z,7Z,10Z,13Z,16Z,19Z)-Docosahexaenoyl-CoA <=> CoA + (6Z,9Z,12Z,15Z,18Z,21Z)-3-Oxotetracosahexa-6,9,12,15,18,21-enoyl-CoA in the cytosol. rxn07727 (EC 2.3.1.9, 2.3.1.16), encoded by NOEMGP_10645 or NOEMGP_14215 or NOEMGP_15040. KEGG R07937; MetaNetX MNXR111520.
- Acetyl-CoA + (4Z,7Z,10Z,13Z,16Z)-Docosapentaenoyl-CoA <=> CoA + (6Z,9Z,12Z,15Z,18Z)-3-Oxotetracosapenta-6,9,12,15,18-enoyl-CoA in the cytosol. rxn07743 (EC 2.3.1.9, 2.3.1.16), encoded by NOEMGP_10645 or NOEMGP_14215 or NOEMGP_15040. KEGG R07953; MetaNetX MNXR111536.
- CoA + 7-Methyl-3-oxo-6-octenoyl-CoA <=> Acetyl-CoA + 5-Methylhex-4-enoyl-CoA in the cytosol. 7-methyl-3-oxo-6-octenoyl-CoA:acetyl-CoA C-acyltransferase (EC 2.3.1.9, 2.3.1.16), encoded by NOEMGP_10645 or NOEMGP_14215 or NOEMGP_15040. KEGG R08091; MetaNetX MNXR111670.
- CoA + 5-Methyl-3-oxo-4-hexenoyl-CoA <=> H+ + Acetyl-CoA + Dimethylacryloyl-CoA in the cytosol. 3-methylcrotonyl-CoA:acetyl-CoA C-acyltransferase (EC 2.3.1.9, 2.3.1.16), encoded by NOEMGP_10645 or NOEMGP_14215 or NOEMGP_15040. KEGG R08095; MetaNetX MNXR111674.
- 3-Hydroxyisovaleryl-CoA <=> H2O + H+ + Dimethylacryloyl-CoA in the cytosol. 3-Hydroxyisopentyl-CoA hydro-lyase (EC 4.2.1.17), encoded by NOEMGP_10640 or NOEMGP_10675 or NOEMGP_14210 or NOEMGP_15035. KEGG R04137; MetaNetX MNXR97882.
- NAD + (S)-3-Hydroxybutyryl-CoA <=> H+ + NADH + Acetoacetyl-CoA in the cytosol. (S)-3-Hydroxybutanoyl-CoA:NAD+ oxidoreductase (EC 1.1.1.35), encoded by NOEMGP_10635 or NOEMGP_14205 or NOEMGP_15045. KEGG R01975; MetaNetX MNXR100541.
- 3-Hydroxypropanoyl-CoA <=> H2O + Acrylyl-CoA in the cytosol. 3-Hydroxypropionyl-CoA hydro-lyase (EC 4.2.1.116), encoded by NOEMGP_10640 or NOEMGP_10675 or NOEMGP_14210 or NOEMGP_15035. KEGG R03045; MetaNetX MNXR100691.
- (S)-3-Hydroxydodecanoyl-CoA <=> H2O + (2E)-Dodecenoyl-CoA in the cytosol. (S)-3-Hydroxydodecanoyl-CoA hydro-lyase (EC 4.2.1.74), encoded by NOEMGP_10640 or NOEMGP_10675 or NOEMGP_14210 or NOEMGP_15035. KEGG R04170; MetaNetX MNXR97890.
- 2-methyl-3-hydroxy-butyryl-CoA <=> H2O + Tiglyl-CoA in the cytosol. (2S,3S)-3-Hydroxy-2-methylbutanoyl-CoA hydro-liase (EC 4.2.1.17), encoded by NOEMGP_10640 or NOEMGP_10675 or NOEMGP_14210 or NOEMGP_15035. KEGG R04204; MetaNetX MNXR97894.
- H2O + H+ + Tiglyl-CoA <=> 3-Hydroxy-2-methyl-butyryl-CoA in the cytosol. Enoyl-CoA-hydratase-1 (EC 4.2.1.17), encoded by NOEMGP_10640 or NOEMGP_10675 or NOEMGP_14210 or NOEMGP_15035.
- H2O + Methacrylyl-CoA <=> (S)-3-Hydroxyisobutyryl-CoA in the cytosol. (S)-3-Hydroxyisobutyryl-CoA hydro-lyase (EC 4.2.1.17), encoded by NOEMGP_10640 or NOEMGP_10675 or NOEMGP_14210 or NOEMGP_15035. MetaNetX MNXR97885.
- (S)-3-Hydroxyhexadecanoyl-CoA <=> H2O + (2E)-Hexadecenoyl-CoA in the cytosol. (S)-3-Hydroxyhexadecanoyl-CoA hydro-lyase (EC 4.2.1.74), encoded by NOEMGP_10640 or NOEMGP_10675 or NOEMGP_14210 or NOEMGP_15035. KEGG R04738; MetaNetX MNXR97892.
- (S)-Hydroxydecanoyl-CoA <=> H2O + (2E)-Decenoyl-CoA in the cytosol. (S)-Hydroxydecanoyl-CoA hydro-lyase (EC 4.2.1.74), encoded by NOEMGP_10640 or NOEMGP_10675 or NOEMGP_14210 or NOEMGP_15035. KEGG R04744; MetaNetX MNXR97889.
- (S)-Hydroxyoctanoyl-CoA <=> H2O + (2E)-Octenoyl-CoA in the cytosol. (S)-Hydroxyoctanoyl-CoA hydro-lyase (EC 4.2.1.74), encoded by NOEMGP_10640 or NOEMGP_10675 or NOEMGP_14210 or NOEMGP_15035. KEGG R04746; MetaNetX MNXR97888.
- (S)-Hydroxyhexanoyl-CoA <=> H2O + (2E)-Hexenoyl-CoA in the cytosol. (S)-Hydroxyhexanoyl-CoA hydro-lyase (EC 4.2.1.74), encoded by NOEMGP_10640 or NOEMGP_10675 or NOEMGP_14210 or NOEMGP_15035. KEGG R04749; MetaNetX MNXR97886.
- NAD + 3alpha,7alpha,24-Trihydroxy-5beta-cholestanoyl-CoA <=> H+ + NADH + 3alpha,7alpha-Dihydroxy-5beta-24-oxocholestanoyl-CoA in the cytosol. 3alpha,7alpha,24-trihydroxy-5beta-cholestanoyl-CoA:NAD+ oxidoreductase (EC 1.1.1.35), encoded by NOEMGP_10635 or NOEMGP_14205 or NOEMGP_15045. KEGG R04810; MetaNetX MNXR109134.
- CoA + 3alpha,7alpha-Dihydroxy-5beta-24-oxocholestanoyl-CoA => Propionyl-CoA + Chenodeoxyglycocholoyl-CoA in the cytosol. acetyl-CoA C-acyltransferase, putative / 3-ketoacyl-CoA thiolase, putative (EC 2.3.1.9, 2.3.1.16), encoded by NOEMGP_10645 or NOEMGP_14215 or NOEMGP_15040.
- NAD + 3alpha,7alpha,12alpha,24-Tetrahydroxy-5beta-cholestanoyl-CoA <=> H+ + NADH + 3alpha,7alpha,12alpha-Trihydroxy-5beta-24-oxocholestanoyl-CoA in the cytosol. 3alpha,7alpha,12alpha,24-tetrahydroxy-5beta-cholestanoyl-CoA:NAD+ oxidoreductase (EC 1.1.1.35), encoded by NOEMGP_10635 or NOEMGP_14205 or NOEMGP_15045. KEGG R04812; MetaNetX MNXR109136.
- NAD + (24R,25R)-3alpha,7alpha,12alpha,24-Tetrahydroxy-5beta-cholestan-26- oyl-CoA <=> H+ + NADH + 3alpha,7alpha,12alpha-Trihydroxy-5beta-24-oxocholestanoyl-CoA in the cytosol. 3alpha,7alpha,12alpha,24-tetrahydroxy-5beta-cholestanoyl-CoA:NAD+ oxidoreductase (EC 1.1.1.35), encoded by NOEMGP_10635 or NOEMGP_14205 or NOEMGP_15045.
- NAD + (Hydroxymethylphenyl)succinyl-CoA <=> H+ + NADH + Benzoylsuccinyl-CoA in the cytosol. (3S)-3-Hydroxyacyl-CoA:NAD+ oxidoreductase (EC 1.1.1.35), encoded by NOEMGP_10635 or NOEMGP_14205 or NOEMGP_15045. KEGG R05575; MetaNetX MNXR109693.
- H2O + cis-2-Methyl-5-isopropylhexa-2,5-dienoyl-CoA <=> 3-Hydroxy-2,6-dimethyl-5-methylene-heptanoyl-CoA in the cytosol. cis-2-Methyl-5-isopropylhexa-2,5-dienoyl-CoA hydro-lyase (EC 4.2.1.17), encoded by NOEMGP_10640 or NOEMGP_10675 or NOEMGP_14210 or NOEMGP_15035. KEGG R06411; MetaNetX MNXR110228.
- H2O + trans-2-Methyl-5-isopropylhexa-2,5-dienoyl-CoA <=> 3-Hydroxy-2,6-dimethyl-5-methylene-heptanoyl-CoA in the cytosol. trans-2-Methyl-5-isopropylhexa-2,5-dienoyl-CoA hydro-lyase (EC 4.2.1.17), encoded by NOEMGP_10640 or NOEMGP_10675 or NOEMGP_14210 or NOEMGP_15035. KEGG R06412; MetaNetX MNXR110229.
- H+ + NADH + 3-Oxoadipyl-CoA => NAD + (3S)-3-Hydroxyadipyl-CoA in the cytosol. (S)-3-hydroxyacyl-CoA:NAD+ oxidoreductase (EC 1.1.1.35), encoded by NOEMGP_10635 or NOEMGP_14205 or NOEMGP_15045. KEGG R06941; MetaNetX MNXR100555.
- H2O + 5-Carboxy-2-pentenoyl-CoA <=> H+ + (3S)-3-Hydroxyadipyl-CoA in the cytosol. (3S)-3-hydroxyacyl-CoA hydro-lyase (EC 4.2.1.17), encoded by NOEMGP_10640 or NOEMGP_10675 or NOEMGP_14210 or NOEMGP_15035. MetaNetX MNXR110666.
- (S)-3-Hydroxyacyl-CoA <=> H2O + trans-2-Enoyl-CoA in the cytosol. (3S)-3-Hydroxyacyl-CoA hydro-lyase (EC 4.2.1.74), encoded by NOEMGP_10640 or NOEMGP_10675 or NOEMGP_14210 or NOEMGP_15035. KEGG R02685; MetaNetX MNXR107667.
- (R)-3-Hydroxyacyl-CoA <=> H2O + cis-2,3-Dehydroacyl-CoA in the cytosol. (3R)-3-Hydroxyacyl-CoA hydro-lyase (EC 4.2.1.17), encoded by NOEMGP_10640 or NOEMGP_10675 or NOEMGP_14210 or NOEMGP_15035. KEGG R03224; MetaNetX MNXR108030.
- 3-Hydroxy-OPC8-CoA <=> H2O + trans-2-Enoyl-OPC8-CoA in the cytosol. rxn07679 (EC 4.2.1.74), encoded by NOEMGP_10640 or NOEMGP_10675 or NOEMGP_14210 or NOEMGP_15035. KEGG R07889; MetaNetX MNXR111472.
- 3-Hydroxy-OPC6-CoA <=> H2O + trans-2-Enoyl-OPC6-CoA in the cytosol. rxn07683 (EC 4.2.1.74), encoded by NOEMGP_10640 or NOEMGP_10675 or NOEMGP_14210 or NOEMGP_15035. KEGG R07893; MetaNetX MNXR111476.
- 3-Hydroxy-OPC4-CoA <=> H2O + trans-2-Enoyl-OPC4-CoA in the cytosol. rxn07687 (EC 4.2.1.74), encoded by NOEMGP_10640 or NOEMGP_10675 or NOEMGP_14210 or NOEMGP_15035. KEGG R07897; MetaNetX MNXR111480.
- H2O + (2E)-5-Methylhexa-2,4-dienoyl-CoA <=> 3-Hydroxy-5-methylhex-4-enoyl-CoA in the cytosol. 3-hydroxy-5-methylhex-4-enoyl-CoA hydro-lyase (EC 4.2.1.17), encoded by NOEMGP_10640 or NOEMGP_10675 or NOEMGP_14210 or NOEMGP_15035. KEGG R08093; MetaNetX MNXR111672.
- NAD + 3-Hydroxy-5-methylhex-4-enoyl-CoA <=> H+ + NADH + 5-Methyl-3-oxo-4-hexenoyl-CoA in the cytosol. 3-hydroxy-5-methylhex-4-enoyl-CoA:NAD+ oxidoreductase (EC 1.1.1.35), encoded by NOEMGP_10635 or NOEMGP_14205 or NOEMGP_15045. KEGG R08094; MetaNetX MNXR111673.
- (S)-3-Hydroxyoctadecanoyl-CoA <=> H2O + (2E)-Octadecenoyl-CoA in the cytosol. 3-hydroxyacyl-CoA dehydratase (3-hydroxyoctadecanoyl-CoA) (EC 4.2.1.17), encoded by NOEMGP_10640 or NOEMGP_10675 or NOEMGP_14210 or NOEMGP_15035.
- NAD + (S)-3-Hydroxyoctadecanoyl-CoA => H+ + NADH + 3-Oxostearoyl-CoA in the cytosol. 3-hydroxyacyl-CoA dehydrogenase (3-oxooctadecanoyl-CoA) (EC 1.1.1.35), encoded by NOEMGP_10635 or NOEMGP_14205 or NOEMGP_15045.
- CoA + 3-Oxostearoyl-CoA => H+ + Acetyl-CoA + Palmitoyl-CoA in the cytosol. 3-ketoacyl-CoA thiolase (EC 2.3.1.9, 2.3.1.16), encoded by NOEMGP_10645 or NOEMGP_14215 or NOEMGP_15040.
- H2O + H+ + Methacrylyl-CoA <=> 3-Hydroxyisobutyryl-CoA in the cytosol. Enoyl-CoA hydratase (EC 4.2.1.17), encoded by NOEMGP_10640 or NOEMGP_10675 or NOEMGP_14210 or NOEMGP_15035.
- NAD + (2R)-3-hydroxy-2-methylpropanoate <=> H+ + NADH + (2S)-2-methyl-3-oxopropanoate in the cytosol. 3-Hydroxy-2-methylpropanoate:NAD+ oxidoreductase (EC 1.1.1.35), encoded by NOEMGP_10635 or NOEMGP_14205 or NOEMGP_15045.